GCA_900637515.1 (dienerlab/2026_strain_course): partial TCA cycle (obligate autotrophs)
Organism: an organism or community that the file does not name
8 reactions and 3 genes.

reaction | equation | compartment | EC | gene rule | PMID
(S)-malate hydro-lyase (fumarate-forming) | L-Malate <-> H2O + Fumarate | cytosol | 4.2.1.2 | LR134375_1_1553 or LR134375_1_1745 | -
fumarate reductase | Fumarate + Menaquinol 8 -> Succinate + Menaquinone 8 | cytosol | 1.3.5.1 | LR134375_1_1789 | -
fumarate reductase complex (i.e. FRD, involved in anaerobic respiration, repressed in aerobic respiration) | Succinate + Ubiquinone-8 -> Fumarate + Ubiquinol-8 | cytosol | 1.3.5.1 | LR134375_1_1789 | -
fumarate reductase | Fumarate + 2-Demethylmenaquinol 8 -> Succinate + 2-Demethylmenaquinone 8 | cytosol | 1.3.5.1 | LR134375_1_1789 | -
Succinic dehydrogenase | Succinate + Ubiquinone-6 -> Fumarate + Ubiquinol-6 | cytosol | 1.3.5.1 | LR134375_1_1789 | -
fumarate reductase | Fumarate + Menaquinol6 -> Succinate + Menaquinone6 | cytosol | 1.3.5.1 | LR134375_1_1789 | -
succinate dehydrogenase (menaquinol 7:0 proton) | Fumarate [cytosol] + mql7 [extracellular space] <-> Succinate [cytosol] + Menaquinone 7 [extracellular space] | several | 1.3.5.1 | LR134375_1_1789 | -
succinate dehydrogenase (methylmenaquinol 7: 0proton) | Fumarate [cytosol] + methymenaquinol 7 [extracellular space] -> Succinate [cytosol] + methylmenaquinone 7 [extracellular space] | several | 1.3.5.1 | LR134375_1_1789 | -